Path2Models BMID000000142818: Phenylalanine metabolism
Organism: Chlamydia trachomatis serovar G (strain G/9768)
1 reaction and 1 gene.
The model assigns no subsystems; reactions are grouped by the KEGG pathway of their KEGG reaction, so a group may be only a fragment of its pathway. Arrows are two-way because the pipeline did not curate directions.

reaction | equation | compartment | EC | gene rule | PMID
L-Phenylalanine:2-oxoglutarate aminotransferase | 2-oxoglutarate + L-phenylalanine ⇌ keto-phenylpyruvate + L-glutamate | intracellular | 2.6.1.1, 2.6.1.24, 2.6.1.42, 2.6.1.5, 2.6.1.57, 2.6.1.58, 2.6.1.60, 2.6.1.7, 2.6.1.9 | MetaCyc_GJU4_672_MONOMER | -